One subsystem of FP (Clem-Jos/pairwise_tool_comp), a genome-scale metabolic model of an organism or community that the file does not name: 29 reactions and 35 genes.

- L-Aspartate + GTP + IMP => 2 H+ + phosphate + GDP + N6-(1,2-Dicarboxyethyl)-AMP in the cytoplasm. adenylosuccinate synthase (EC 6.3.4.4), encoded by COBRAProtein53 [FAEPRAA2165_03002].
- N6-(1,2-Dicarboxyethyl)-AMP <=> AMP + Fumarate in the cytoplasm. adenylsuccinate lyase (EC 4.3.2.2), encoded by COBRAProtein52 [FAEPRAA2165_01365].
- (S)-2-[5-Amino-1-(5-phospho-D-ribosyl)imidazole-4-carboxamido]succinate <=> Fumarate + 5-Amino-1-(5-Phospho-D-ribosyl)imidazole-4-carboxamide in the cytoplasm. adenylosuccinate lyase (EC 4.3.2.2), encoded by COBRAProtein52 [FAEPRAA2165_01365].
- 5-Amino-1-(5-Phospho-D-ribosyl)imidazole-4-carboxamide + 10-Formyltetrahydrofolate <=> 5-Formamido-1-(5-phospho-D-ribosyl)imidazole-4-carboxamide + 5,6,7,8-Tetrahydrofolate in the cytoplasm. phosphoribosylaminoimidazolecarboxamide formyltransferase (EC 2.1.2.3), encoded by COBRAProtein62 [FAEPRAA2165_01361].
- H2O + IMP <=> 5-Formamido-1-(5-phospho-D-ribosyl)imidazole-4-carboxamide in the cytoplasm. IMP cyclohydrolase (EC 3.5.4.10), encoded by COBRAProtein62 [FAEPRAA2165_01361].
- H2O + 2 ATP(4-) + Bicarbonate + L-Glutamine => 2 H+ + L-Glutamate + phosphate + 2 ADP + Carbamoyl phosphate in the cytoplasm. carbamoyl-phosphate synthase (glutamine-hydrolysing) (EC 6.3.5.5), encoded by (COBRAProtein153 [FAEPRAA2165_00327] or COBRAProtein154 [FAEPRAA2165_00180]) and COBRAProtein155 [FAEPRAA2165_00328].
- L-Aspartate + Carbamoyl phosphate => H+ + phosphate + N-Carbamoyl-L-aspartate in the cytoplasm. aspartate carbamoyltransferase (EC 2.1.3.2), encoded by COBRAProtein121 [FAEPRAA2165_02458] and COBRAProtein122 [FAEPRAA2165_02459].
- H2O + (S)-Dihydroorotate <=> H+ + N-Carbamoyl-L-aspartate in the cytoplasm. dihydroorotase (EC 3.5.2.3), encoded by COBRAProtein215 [FAEPRAA2165_00334].
- ATP(4-) + Ammonium + UTP => 2 H+ + phosphate + ADP + CTP in the cytoplasm. CTP synthase (NH3) (EC 6.3.4.2), encoded by COBRAProtein186 [FAEPRAA2165_01971].
- H2O + ATP(4-) + L-Glutamine + UTP => 2 H+ + L-Glutamate + phosphate + ADP + CTP in the cytoplasm. CTP synthase (glutamine) (EC 6.3.4.2), encoded by COBRAProtein186 [FAEPRAA2165_01971].
- (S)-Dihydroorotate + Menaquinone 8 => Menaquinol 8 + Orotate in the cytoplasm. dihydroorotic acid (menaquinone-8), encoded by COBRAProtein213 [FAEPRAA2165_00330] and COBRAProtein214 [FAEPRAA2165_00331].
- Diphosphate + Orotidine 5'-phosphate <=> 5-Phospho-alpha-D-ribose 1-diphosphate + Orotate in the cytoplasm. orotate phosphoribosyltransferase (EC 2.4.2.10), encoded by COBRAProtein454 [FAEPRAA2165_00329].
- Adenine + 5-Phospho-alpha-D-ribose 1-diphosphate => AMP + Diphosphate in the cytoplasm. adenine phosphoribosyltransferase (EC 2.4.2.7), encoded by COBRAProtein51 [FAEPRAA2165_01942].
- H2O + L-Glutamine + 5-Phospho-alpha-D-ribose 1-diphosphate => L-Glutamate + Diphosphate + 5-Phospho-beta-D-ribosylamine in the cytoplasm. glutamine phosphoribosyldiphosphate amidotransferase (EC 2.4.2.14), encoded by COBRAProtein306 [FAEPRAA2165_01357].
- ATP(4-) + Glycine + 5-Phospho-beta-D-ribosylamine => H+ + phosphate + ADP + N1-(5-Phospho-D-ribosyl)glycinamide in the cytoplasm. phosphoribosylglycinamide synthetase (EC 6.3.4.13), encoded by COBRAProtein506 [FAEPRAA2165_01362].
- 10-Formyltetrahydrofolate + N1-(5-Phospho-D-ribosyl)glycinamide => H+ + 5,6,7,8-Tetrahydrofolate + N2-Formyl-N1-(5-phospho-D-ribosyl)glycinamide in the cytoplasm. phosphoribosylglycinamide formyltransferase, irreversible (EC 2.1.2.2), encoded by COBRAProtein288 [FAEPRAA2165_01359].
- H2O + ATP(4-) + L-Glutamine + N2-Formyl-N1-(5-phospho-D-ribosyl)glycinamide => H+ + L-Glutamate + phosphate + ADP + 2-(Formamido)-N1-(5-phospho-D-ribosyl)acetamidine in the cytoplasm. phosphoribosylformylglycinamidine synthase (EC 6.3.5.3), encoded by COBRAProtein510 [FAEPRAA2165_01363] and COBRAProtein511 [FAEPRAA2165_01364].
- ATP(4-) + 2-(Formamido)-N1-(5-phospho-D-ribosyl)acetamidine => 2 H+ + phosphate + ADP + 5-amino-1-(5-phospho-D-ribosyl)imidazole in the cytoplasm. phosphoribosylaminoimidazole synthase (EC 6.3.3.1), encoded by COBRAProtein507 [FAEPRAA2165_01358].
- ATP(4-) + Bicarbonate + 5-amino-1-(5-phospho-D-ribosyl)imidazole => H+ + phosphate + ADP + 5-phosphoribosyl-5-carboxyaminoimidazole in the cytoplasm. phosphoribosylaminoimidazole carboxylase (EC 6.3.4.18), encoded by COBRAProtein63 [FAEPRAA2165_01355].
- ATP(4-) + Bicarbonate + 5-amino-1-(5-phospho-D-ribosyl)imidazole <=> H+ + phosphate + ADP + 5-phosphoribosyl-5-carboxyaminoimidazole in the cytoplasm. phosphoribosylaminoimidazole carboxylase, encoded by COBRAProtein63 [FAEPRAA2165_01355].
- CO2 + 5-amino-1-(5-phospho-D-ribosyl)imidazole <=> H+ + 5-amino-1-(5-phospho-D-ribosyl)imidazole-4-carboxylate in the cytoplasm. phosphoribosylaminoimidazole carboxylase (EC 4.1.1.21), encoded by COBRAProtein63 [FAEPRAA2165_01355].
- L-Aspartate + ATP(4-) + 5-amino-1-(5-phospho-D-ribosyl)imidazole-4-carboxylate => H+ + phosphate + ADP + (S)-2-[5-Amino-1-(5-phospho-D-ribosyl)imidazole-4-carboxamido]succinate in the cytoplasm. phosphoribosylaminoimidazolesuccinocarboxamide synthase (EC 6.3.2.6), encoded by COBRAProtein509 [FAEPRAA2165_00424].
- (S)-Dihydroorotate + O2 => Orotate + Hydrogen peroxide in the cytoplasm. (S)-Dihydroorotateoxygen oxidoreductase (EC 1.3.3.1), encoded by COBRAProtein213 [FAEPRAA2165_00330] and COBRAProtein214 [FAEPRAA2165_00331].
- H2O + NAD+ + IMP => H+ + NADH + Xanthosine 5'-phosphate in the cytoplasm. IMP dehydrogenase (EC 1.1.1.205), encoded by COBRAProtein361 [FAEPRAA2165_01634] or COBRAProtein362 [FAEPRAA2165_02154].
- H2O + ATP(4-) + L-Glutamine + Xanthosine 5'-phosphate => 2 H+ + L-Glutamate + AMP + Diphosphate + GMP in the cytoplasm. GMP synthase (EC 6.3.5.2), encoded by COBRAProtein318 [FAEPRAA2165_00785].
- H+ + Orotidine 5'-phosphate => CO2 + UMP in the cytoplasm. orotidine-5'-phosphate decarboxylase (EC 4.1.1.23), encoded by COBRAProtein453 [FAEPRAA2165_00332].
- dUMP + Reduced FMN + 5,10-Methylenetetrahydrofolate => 5,6,7,8-Tetrahydrofolate + dTMP + FMN in the cytoplasm. thymidylate synthase  (Flavin-dependent) (EC 2.1.1.45), encoded by COBRAProtein568 [FAEPRAA2165_03362].
- H+ + NADPH + Oxidized thioredoxin <=> NADP+ + Reduced thioredoxin in the cytoplasm. Thioredoxin reductase (EC 1.8.1.9), encoded by COBRAProtein571 [FAEPRAA2165_02756].
- alpha-D-Ribose 5-phosphate + Uracil <=> H2O + Pseudouridine 5'-phosphate in the cytoplasm. yUMP synthetase (EC 4.2.1.70), encoded by (COBRAProtein596 [FAEPRAA2165_01366] and COBRAProtein597 [FAEPRAA2165_01937] and COBRAProtein598 [FAEPRAA2165_01840] and COBRAProtein599 [FAEPRAA2165_02787] and COBRAProtein600 [FAEPRAA2165_00928] and COBRAProtein601 [FAEPRAA2165_00959]) or (COBRAProtein596 [FAEPRAA2165_01366] and COBRAProtein597 [FAEPRAA2165_01937] and COBRAProtein600 [FAEPRAA2165_00928] and COBRAProtein601 [FAEPRAA2165_00959]) or (COBRAProtein596 [FAEPRAA2165_01366] and COBRAProtein597 [FAEPRAA2165_01937] and COBRAProtein602 [FAEPRAA2165_02398] and COBRAProtein600 [FAEPRAA2165_00928]) or (COBRAProtein596 [FAEPRAA2165_01366] and COBRAProtein597 [FAEPRAA2165_01937] and COBRAProtein600 [FAEPRAA2165_00928] and COBRAProtein602 [FAEPRAA2165_02398]).

Genes: COBRAProtein51, COBRAProtein52, COBRAProtein53, COBRAProtein62, COBRAProtein63, COBRAProtein121, COBRAProtein122, COBRAProtein153, COBRAProtein154, COBRAProtein155, COBRAProtein186, COBRAProtein213, COBRAProtein214, COBRAProtein215, COBRAProtein288, COBRAProtein306, COBRAProtein318, COBRAProtein361, COBRAProtein362, COBRAProtein453, COBRAProtein454, COBRAProtein506, COBRAProtein507, COBRAProtein509, COBRAProtein510, COBRAProtein511, COBRAProtein568, COBRAProtein571, COBRAProtein596, COBRAProtein597, COBRAProtein598, COBRAProtein599, COBRAProtein600, COBRAProtein601, COBRAProtein602

Subsystem: Purine and Pyrimidine Biosynthesis